One subsystem of Staphylococcus_aureus_subsp._aureus_USA300_SEED_model (yw595/SEED), a genome-scale metabolic model of Staphylococcus aureus subsp. aureus USA300: 11 reactions and 13 genes.

reaction | equation | compartment | EC | gene rule | PMID
ATP:D-ribose-5-phosphate pyrophosphotransferase | ATP + ribose-5-phosphate <-> AMP + PRPP | cytosol | 2.7.6.1 | peg.284 | -
5-Phosphoribosylamine:pyrophosphate phosphoribosyltransferase | H2O + L-Glutamine + PRPP -> PPi + L-Glutamate + 5-Phosphoribosylamine | cytosol | 2.4.2.14 | peg.1700 | -
5-Phospho-D-ribosylamine:glycine ligase (ADP-forming) | ATP + Glycine + 5-Phosphoribosylamine -> ADP + Phosphate + H+ + GAR | cytosol | 6.3.4.13 | peg.1704 | -
10-Formyltetrahydrofolate:5'-phosphoribosylglycinamide | 10-Formyltetrahydrofolate + GAR <-> H+ + Tetrahydrofolate + N-Formyl-GAR | cytosol | 2.1.2.2 | peg.1702 | -
10-Formyltetrahydrofolate:5'-phosphoribosyl-5-amino-4- | 10-Formyltetrahydrofolate + AICAR <-> Tetrahydrofolate + FAICAR | cytosol | 2.1.2.3 | peg.1703 | -
IMP 1,2-hydrolase (decyclizing) | H2O + IMP <-> FAICAR | cytosol | 2.1.2.3, 3.5.4.10 | peg.1703 | -
5'-Phosphoribosylformylglycinamide:L-glutamine amido-ligase | H2O + ATP + L-Glutamine + N-Formyl-GAR -> ADP + Phosphate + L-Glutamate + H+ + 5'-Phosphoribosylformylglycinamidine | cytosol | 6.3.5.3 | peg.1697 and peg.1697 and peg.1698 and peg.1699 and peg.1697 and peg.1698 | -
2-(Formamido)-N1-(5-phosphoribosyl)acetamidine cyclo-ligase | ATP + 5'-Phosphoribosylformylglycinamidine <-> ADP + Phosphate + H+ + AIR | cytosol | 6.3.3.1 | peg.1701 | -
1-(5-Phospho-D-ribosyl)-5-amino-4-imidazolecarboxylate carboxy-lyase | H+ + 5'-Phosphoribosyl-4-carboxy-5-aminoimidazole -> CO2 + AIR | cytosol | 4.1.1.21 | peg.1694 and peg.1695 | -
1-(5-Phosphoribosyl)-5-amino-4-carboxyimidazole:L-aspartate ligase | ATP + L-Aspartate + 5'-Phosphoribosyl-4-carboxy-5-aminoimidazole -> ADP + Phosphate + 2 H+ + SAICAR | cytosol | 6.3.2.6 | peg.1696 | -
1-(5'-Phosphoribosyl)-5-amino-4-(N-succinocarboxamide)-imidazole | SAICAR <-> Fumarate + AICAR | cytosol | 4.3.2.2 | peg.1946 | -

Genes: peg.1697, peg.1698, peg.1699, peg.1701, peg.1700, peg.284, peg.1703, peg.1694, peg.1695, peg.1702, peg.1704, peg.1946, peg.1696

Subsystem: De Novo Purine Biosynthesis